# beta-Lactam resistance - Lysinibacillus sp. RS11
KEGG pathway lyr01501
Organism: Lysinibacillus sp. RS11 (Prokaryotes > Bacteria > Bacilli > Lysinibacillus)
Projected from a reference pathway through KEGG orthologs, so not all of it need apply to this organism.
Only part of this genome's gene assignments is listed here.
Class: Human Diseases > Drug resistance: antimicrobial

[Interactions and regulation (reference wiring, genes placed by orthology)]
  beta-Lactam antibiotics inhibits AB9L17_07820 [abcA].
  beta-Lactam antibiotics indirectly activates AB9L17_22525 [oppA].

[Genes]
  AB9L17_22525: peptide ABC transporter substrate-binding protein [K15580]
  AB9L17_07820: ABC transporter ATP-binding protein [K18104; EC 7.6.2.2]
